E. coli iJR904 (bioasp/meneco-pp): Transport, Inner Membrane (part 2 of 2)
Organism: an organism or community that the file does not name
261 reactions.
The model file names no subsystems; reactions are grouped by the subsystem or pathway that their identifiers have in BiGG, VMH, KEGG or MetaCyc, so a group may be only a fragment of its pathway.

139. Guanine transport via diffusion (periplasm) (GUAtpp)
   Guanine [periplasm] <=> Guanine [cytosol]

140. Hydrogen transport diffusion (periplasm) (H2tpp)
   Hydrogen [periplasm] <=> Hydrogen [cytosol]

141. 3-hydroxycinnamic acid transport via proton symport, reversible (periplasm) (HCINNMt2rpp)
   3-hydroxycinnamic acid [periplasm] + H+ [periplasm] <=> H+ [cytosol] + 3-hydroxycinnamic acid [cytosol]

142. Hexanoate transport via proton symport, reversible (periplasm) (HEXt2rpp)
   H+ [periplasm] + Hexanoate (n-C6:0) [periplasm] <=> Hexanoate (n-C6:0) [cytosol] + H+ [cytosol]

143. L-histidine transport via ABC system (periplasm) (HISabcpp), EC 3.6.3.21
   ATP C10H12N5O13P3 [cytosol] + H2O [cytosol] + his-L [periplasm] => ADP C10H12N5O10P2 [cytosol] + H+ [cytosol] + his-L [cytosol] + Phosphate [cytosol]

144. L-histidine reversible transport via proton symport (periplasm) (HISt2rpp)
   H+ [periplasm] + his-L [periplasm] <=> H+ [cytosol] + his-L [cytosol]

145. L-homoserineserine efflux via proton symport (HOMt2pp)
   hom-L [cytosol] + H+ [periplasm] => H+ [cytosol] + hom-L [periplasm]

146. 3-(3-hydroxyphenyl)propionate transport via proton symport, reversible (periplasm) (HPPPNt2rpp)
   3-(3-hydroxy-phenyl)propionate [periplasm] + H+ [periplasm] <=> H+ [cytosol] + 3-(3-hydroxy-phenyl)propionate [cytosol]

147. L-idonate transport via proton symport, reversible (periplasm) (IDONt2rpp), EC 3.6.3
   H+ [periplasm] + idon-L [periplasm] <=> idon-L [cytosol] + H+ [cytosol]

148. L-isoleucine transport via ABC system (periplasm) (ILEabcpp)
   ATP C10H12N5O13P3 [cytosol] + H2O [cytosol] + ile-L [periplasm] => ADP C10H12N5O10P2 [cytosol] + H+ [cytosol] + Phosphate [cytosol] + ile-L [cytosol]

149. L-isoleucine reversible transport via proton symport (periplasm) (ILEt2rpp)
   H+ [periplasm] + ile-L [periplasm] <=> H+ [cytosol] + ile-L [cytosol]

150. Na+/myo-inositol symporter (periplasm) (INOSTt4pp)
   Myo-Inositol [periplasm] + Sodium [periplasm] => Sodium [cytosol] + Myo-Inositol [cytosol]

151. Inosine transport in via proton symport (periplasm) (INSt2pp)
   H+ [periplasm] + Inosine [periplasm] => H+ [cytosol] + Inosine [cytosol]

152. Isethionate transport via ABC system (periplasm) (ISETACabcpp)
   ATP C10H12N5O13P3 [cytosol] + H2O [cytosol] + Isethionic acid [periplasm] => ADP C10H12N5O10P2 [cytosol] + H+ [cytosol] + Isethionic acid [cytosol] + Phosphate [cytosol]

153. KDO(2)-lipid IV A transport via ABC system (periplasm) (K2L4Aabcpp)
   ATP C10H12N5O13P3 [cytosol] + H2O [cytosol] + KDO(2)-lipid IV(A) [cytosol] => ADP C10H12N5O10P2 [cytosol] + H+ [cytosol] + Phosphate [cytosol] + KDO(2)-lipid IV(A) [periplasm]

154. L-alanyl-D-glutamate transport in via proton symport (periplasm) (LALADGLUtpp)
   L-alanine-D-glutamate [periplasm] + H+ [periplasm] => H+ [cytosol] + L-alanine-D-glutamate [cytosol]

155. L-alanyl-L-glutamate transport in via proton symport (periplasm) (LALALGLUtpp)
   L-alanine-L-glutamate [periplasm] + H+ [periplasm] => H+ [cytosol] + L-alanine-L-glutamate [cytosol]

156. Lactose transport via proton symport (periplasm) (LCTStpp)
   H+ [periplasm] + Lactose C12H22O11 [periplasm] <=> H+ [cytosol] + Lactose C12H22O11 [cytosol]

157. L-leucine transport via ABC system (periplasm) (LEUabcpp)
   ATP C10H12N5O13P3 [cytosol] + H2O [cytosol] + leu-L [periplasm] => leu-L [cytosol] + ADP C10H12N5O10P2 [cytosol] + H+ [cytosol] + Phosphate [cytosol]

158. D-Malate transport via proton symport (2 H) (periplasm) (MALDt2_2pp)
   2 H+ [periplasm] + mal-D [periplasm] => 2 H+ [cytosol] + mal-D [cytosol]

159. Maltohexaose transport via ABC system (periplasm) (MALTHXabcpp)
   ATP C10H12N5O13P3 [cytosol] + H2O [cytosol] + Maltohexaose [periplasm] => Maltohexaose [cytosol] + ADP C10H12N5O10P2 [cytosol] + H+ [cytosol] + Phosphate [cytosol]

160. Maltopentaose transport via ABC system (periplasm) (MALTPTabcpp)
   ATP C10H12N5O13P3 [cytosol] + H2O [cytosol] + Maltopentaose [periplasm] => ADP C10H12N5O10P2 [cytosol] + H+ [cytosol] + Phosphate [cytosol] + Maltopentaose [cytosol]

161. Maltotriose transport via ABC system (periplasm) (MALTTRabcpp), EC 3.6.3
   ATP C10H12N5O13P3 [cytosol] + H2O [cytosol] + Maltotriose C18H32O16 [periplasm] => ADP C10H12N5O10P2 [cytosol] + Maltotriose C18H32O16 [cytosol] + H+ [cytosol] + Phosphate [cytosol]

162. Maltotetraose transport via ABC system (periplasm) (MALTTTRabcpp), EC 3.6.3
   ATP C10H12N5O13P3 [cytosol] + H2O [cytosol] + Maltotetraose [periplasm] => ADP C10H12N5O10P2 [cytosol] + H+ [cytosol] + Maltotetraose [cytosol] + Phosphate [cytosol]

163. Maltose transport via ABC system (periplasm) (MALTabcpp), EC 3.6.3.19
   ATP C10H12N5O13P3 [cytosol] + H2O [cytosol] + Maltose C12H22O11 [periplasm] => ADP C10H12N5O10P2 [cytosol] + H+ [cytosol] + Phosphate [cytosol] + Maltose C12H22O11 [cytosol]

164. Maltose transport via PEP:Pyr PTS (periplasm) (MALTptspp)
   Phosphoenolpyruvate [cytosol] + Maltose C12H22O11 [periplasm] => Pyruvate [cytosol] + Maltose 6'-phosphate [cytosol]

165. Mannose-6-phosphate transport via phosphate antiport (periplasm) (MAN6Pt6_2pp)
   2 Phosphate [cytosol] + D-Mannose 6-phosphate [periplasm] => D-Mannose 6-phosphate [cytosol] + 2 Phosphate [periplasm]

166. 2-O-alpha-mannosyl-D-glycerate transport via PEP:Pyr PTS (periplasm) (MANGLYCptspp)
   Phosphoenolpyruvate [cytosol] + 2(alpha-D-Mannosyl)-D-glycerate [periplasm] => Pyruvate [cytosol] + 2(alpha-D-Mannosyl-6-phosphate)-D-glycerate [cytosol]

167. Melibiose transport in via antiport (periplasm) (MELIBt3ipp)
   Melibiose C12H22O11 [cytosol] + H+ [periplasm] => H+ [cytosol] + Melibiose C12H22O11 [periplasm]

168. Methanol reversible transport via diffusion (periplasm) (MEOHtrpp)
   Methanol [periplasm] <=> Methanol [cytosol]

169. D-methionine transport via ABC system (periplasm) (METDabcpp)
   ATP C10H12N5O13P3 [cytosol] + H2O [cytosol] + met-D [periplasm] => ADP C10H12N5O10P2 [cytosol] + H+ [cytosol] + Phosphate [cytosol] + met-D [cytosol]

170. L-methionine R-oxide transport via ABC system (periplasm) (METSOX2abcpp)
   ATP C10H12N5O13P3 [cytosol] + H2O [cytosol] + metsox-R-L [periplasm] => metsox-R-L [cytosol] + ADP C10H12N5O10P2 [cytosol] + H+ [cytosol] + Phosphate [cytosol]

171. L-methionine transport via ABC system (periplasm) (METabcpp)
   ATP C10H12N5O13P3 [cytosol] + H2O [cytosol] + met-L [periplasm] => ADP C10H12N5O10P2 [cytosol] + H+ [cytosol] + Phosphate [cytosol] + met-L [cytosol]

172. S-methylmethionine permease (periplasm) (MMETt2pp)
   H+ [periplasm] + S-Methyl-L-methionine [periplasm] => H+ [cytosol] + S-Methyl-L-methionine [cytosol]

173. Manganese (Mn+2) transport in via proton symport (periplasm) (MNt2pp)
   H+ [periplasm] + Manganese [periplasm] => H+ [cytosol] + Manganese [cytosol]

174. Methanesulfonate transport via ABC system (periplasm) (MSO3abcpp)
   ATP C10H12N5O13P3 [cytosol] + H2O [cytosol] + Methanesulfonate [periplasm] => Methanesulfonate [cytosol] + ADP C10H12N5O10P2 [cytosol] + H+ [cytosol] + Phosphate [cytosol]

175. Nicotinic acid uptake (periplasm) (NACtpp)
   Nicotinate [periplasm] => Nicotinate [cytosol]

176. NMN permease (periplasm) (NMNPtpp)
   NMN C11H14N2O8P [periplasm] => NMN C11H14N2O8P [cytosol]

177. Orotate transport via proton symport (2 H) (periplasm) (OROTt2_2pp)
   2 H+ [periplasm] + Orotate C5H3N2O4 [periplasm] => 2 H+ [cytosol] + Orotate C5H3N2O4 [cytosol]

178. Phosphatidate transport via ABC system (n-C12:0, periplasm) (PA120abcpp)
   ATP C10H12N5O13P3 [cytosol] + H2O [cytosol] + 1,2-didodecanoyl-sn-glycerol 3-phosphate [cytosol] => ADP C10H12N5O10P2 [cytosol] + H+ [cytosol] + 1,2-didodecanoyl-sn-glycerol 3-phosphate [periplasm] + Phosphate [cytosol]

179. Phosphatidate transport via ABC system (n-C14:0, periplasm) (PA140abcpp)
   ATP C10H12N5O13P3 [cytosol] + H2O [cytosol] + 1,2-ditetradecanoyl-sn-glycerol 3-phosphate [cytosol] => 1,2-ditetradecanoyl-sn-glycerol 3-phosphate [periplasm] + ADP C10H12N5O10P2 [cytosol] + H+ [cytosol] + Phosphate [cytosol]

180. Phosphatidate transport via ABC system (n-C16:0, periplasm) (PA160abcpp)
   ATP C10H12N5O13P3 [cytosol] + H2O [cytosol] + 1,2-dihexadecanoyl-sn-glycerol 3-phosphate [cytosol] => ADP C10H12N5O10P2 [cytosol] + H+ [cytosol] + Phosphate [cytosol] + 1,2-dihexadecanoyl-sn-glycerol 3-phosphate [periplasm]

181. Phosphatidate transport via ABC system (n-C16:1, periplasm) (PA161abcpp)
   ATP C10H12N5O13P3 [cytosol] + H2O [cytosol] + 1,2-dihexadec-9-enoyl-sn-glycerol 3-phosphate [cytosol] => ADP C10H12N5O10P2 [cytosol] + 1,2-dihexadec-9-enoyl-sn-glycerol 3-phosphate [periplasm] + H+ [cytosol] + Phosphate [cytosol]

182. Phosphatidate transport via ABC system (n-C18:0, periplasm) (PA180abcpp)
   ATP C10H12N5O13P3 [cytosol] + H2O [cytosol] + 1,2-dioctadecanoyl-sn-glycerol 3-phosphate [cytosol] => ADP C10H12N5O10P2 [cytosol] + H+ [cytosol] + 1,2-dioctadecanoyl-sn-glycerol 3-phosphate [periplasm] + Phosphate [cytosol]

183. Phosphatidate transport via ABC system (n-C18:1, periplasm) (PA181abcpp)
   ATP C10H12N5O13P3 [cytosol] + H2O [cytosol] + 1,2-dioctadec-11-enoyl-sn-glycerol 3-phosphate [cytosol] => ADP C10H12N5O10P2 [cytosol] + H+ [cytosol] + 1,2-dioctadec-11-enoyl-sn-glycerol 3-phosphate [periplasm] + Phosphate [cytosol]

184. Phenylacetaldehyde reversible transport via proton symport (periplasm) (PACALDt2rpp)
   H+ [periplasm] + Phenylacetaldehyde [periplasm] <=> H+ [cytosol] + Phenylacetaldehyde [cytosol]

185. Phosphatidylethanolamine transport via ABC system (n-C12:0, periplasm) (PE120abcpp)
   ATP C10H12N5O13P3 [cytosol] + H2O [cytosol] + Phosphatidylethanolamine (didodecanoyl, n-C12:0) [cytosol] => ADP C10H12N5O10P2 [cytosol] + H+ [cytosol] + Phosphate [cytosol] + Phosphatidylethanolamine (didodecanoyl, n-C12:0) [periplasm]

186. Phosphatidylethanolamine transport via ABC system (n-C14:0, periplasm) (PE140abcpp)
   ATP C10H12N5O13P3 [cytosol] + H2O [cytosol] + Phosphatidylethanolamine (ditetradecanoyl, n-C14:0) [cytosol] => ADP C10H12N5O10P2 [cytosol] + H+ [cytosol] + Phosphatidylethanolamine (ditetradecanoyl, n-C14:0) [periplasm] + Phosphate [cytosol]

187. Phosphatidylethanolamine transport via ABC system (n-C14:1, periplasm) (PE141abcpp)
   ATP C10H12N5O13P3 [cytosol] + H2O [cytosol] + Phosphatidylethanolamine (ditetradec-7-enoyl, n-C14:1) [cytosol] => ADP C10H12N5O10P2 [cytosol] + H+ [cytosol] + Phosphate [cytosol] + Phosphatidylethanolamine (ditetradec-7-enoyl, n-C14:1) [periplasm]

188. Phosphatidylethanolamine transport via ABC system (n-C18:0, periplasm) (PE180abcpp)
   ATP C10H12N5O13P3 [cytosol] + H2O [cytosol] + Phosphatidylethanolamine (dioctadecanoyl, n-C18:0) [cytosol] => Phosphatidylethanolamine (dioctadecanoyl, n-C18:0) [periplasm] + ADP C10H12N5O10P2 [cytosol] + H+ [cytosol] + Phosphate [cytosol]

189. Phosphatidylethanolamine transport via ABC system (n-C18:1, periplasm) (PE181abcpp)
   ATP C10H12N5O13P3 [cytosol] + H2O [cytosol] + Phosphatidylethanolamine (dioctadec-11-enoyl, n-C18:1) [cytosol] => ADP C10H12N5O10P2 [cytosol] + H+ [cytosol] + Phosphatidylethanolamine (dioctadec-11-enoyl, n-C18:1) [periplasm] + Phosphate [cytosol]

190. Phosphatidylglycerol transport via ABC system (n-C12:0, periplasm) (PG120abcpp)
   ATP C10H12N5O13P3 [cytosol] + H2O [cytosol] + Phosphatidylglycerol (didodecanoyl, n-C12:0) [cytosol] => ADP C10H12N5O10P2 [cytosol] + H+ [cytosol] + Phosphatidylglycerol (didodecanoyl, n-C12:0) [periplasm] + Phosphate [cytosol]

191. Phosphatidylglycerol transport via ABC system (n-C14:0, periplasm) (PG140abcpp)
   ATP C10H12N5O13P3 [cytosol] + H2O [cytosol] + Phosphatidylglycerol (ditetradecanoyl, n-C14:0) [cytosol] => Phosphatidylglycerol (ditetradecanoyl, n-C14:0) [periplasm] + ADP C10H12N5O10P2 [cytosol] + H+ [cytosol] + Phosphate [cytosol]

192. Phosphatidylglycerol transport via ABC system (n-C14:1, periplasm) (PG141abcpp)
   ATP C10H12N5O13P3 [cytosol] + H2O [cytosol] + Phosphatidylglycerol (ditetradec-7-enoyl, n-C14:1) [cytosol] => ADP C10H12N5O10P2 [cytosol] + Phosphatidylglycerol (ditetradec-7-enoyl, n-C14:1) [periplasm] + H+ [cytosol] + Phosphate [cytosol]

193. Phosphatidylglycerol transport via ABC system (n-C16:0, periplasm) (PG160abcpp)
   ATP C10H12N5O13P3 [cytosol] + H2O [cytosol] + Phosphatidylglycerol (dihexadecanoyl, n-C16:0) [cytosol] => ADP C10H12N5O10P2 [cytosol] + H+ [cytosol] + Phosphate [cytosol] + Phosphatidylglycerol (dihexadecanoyl, n-C16:0) [periplasm]

194. Phosphatidylglycerol transport via ABC system (n-C16:1, periplasm) (PG161abcpp)
   ATP C10H12N5O13P3 [cytosol] + H2O [cytosol] + Phosphatidylglycerol (dihexadec-9-enoyl, n-C16:1) [cytosol] => Phosphatidylglycerol (dihexadec-9-enoyl, n-C16:1) [periplasm] + ADP C10H12N5O10P2 [cytosol] + H+ [cytosol] + Phosphate [cytosol]

195. Phosphatidylglycerol transport via ABC system (n-C18:1, periplasm) (PG181abcpp)
   ATP C10H12N5O13P3 [cytosol] + H2O [cytosol] + Phosphatidylglycerol (dioctadec-11-enoyl, n-C18:1) [cytosol] => ADP C10H12N5O10P2 [cytosol] + Phosphatidylglycerol (dioctadec-11-enoyl, n-C18:1) [periplasm] + H+ [cytosol] + Phosphate [cytosol]

196. Phosphatidylglycerophosphate transport via ABC system (n-C12:0, periplasm) (PGP120abcpp)
   ATP C10H12N5O13P3 [cytosol] + H2O [cytosol] + Phosphatidylglycerophosphate (didodecanoyl, n-C12:0) [cytosol] => Phosphatidylglycerophosphate (didodecanoyl, n-C12:0) [periplasm] + ADP C10H12N5O10P2 [cytosol] + H+ [cytosol] + Phosphate [cytosol]

197. Phosphatidylglycerophosphate transport via ABC system (n-C14:0, periplasm) (PGP140abcpp)
   ATP C10H12N5O13P3 [cytosol] + H2O [cytosol] + Phosphatidylglycerophosphate (ditetradecanoyl, n-C14:0) [cytosol] => ADP C10H12N5O10P2 [cytosol] + H+ [cytosol] + Phosphatidylglycerophosphate (ditetradecanoyl, n-C14:0) [periplasm] + Phosphate [cytosol]

198. Phosphatidylglycerophosphate transport via ABC system (n-C14:1, periplasm) (PGP141abcpp)
   ATP C10H12N5O13P3 [cytosol] + H2O [cytosol] + Phosphatidylglycerophosphate (ditetradec-7-enoyl, n-C14:1) [cytosol] => Phosphatidylglycerophosphate (ditetradec-7-enoyl, n-C14:1) [periplasm] + ADP C10H12N5O10P2 [cytosol] + H+ [cytosol] + Phosphate [cytosol]

199. Phosphatidylglycerophosphate transport via ABC system (n-C16:0, periplasm) (PGP160abcpp)
   ATP C10H12N5O13P3 [cytosol] + H2O [cytosol] + Phosphatidylglycerophosphate (dihexadecanoyl, n-C16:0) [cytosol] => ADP C10H12N5O10P2 [cytosol] + Phosphatidylglycerophosphate (dihexadecanoyl, n-C16:0) [periplasm] + H+ [cytosol] + Phosphate [cytosol]

200. Phosphatidylglycerophosphate transport via ABC system (n-C16:1, periplasm) (PGP161abcpp)
   ATP C10H12N5O13P3 [cytosol] + H2O [cytosol] + Phosphatidylglycerophosphate (dihexadec-9-enoyl, n-C16:1) [cytosol] => ADP C10H12N5O10P2 [cytosol] + H+ [cytosol] + Phosphatidylglycerophosphate (dihexadec-9-enoyl, n-C16:1) [periplasm] + Phosphate [cytosol]

201. Phosphatidylglycerophosphate transport via ABC system (n-C18:0, periplasm) (PGP180abcpp)
   ATP C10H12N5O13P3 [cytosol] + H2O [cytosol] + Phosphatidylglycerophosphate (dioctadecanoyl, n-C18:0) [cytosol] => ADP C10H12N5O10P2 [cytosol] + Phosphatidylglycerophosphate (dioctadecanoyl, n-C18:0) [periplasm] + H+ [cytosol] + Phosphate [cytosol]

202. Protoheme transport via ABC system (periplasm) (PHEMEabcpp), EC 3.6.3.41
   ATP C10H12N5O13P3 [cytosol] + H2O [cytosol] + Protoheme C34H30FeN4O4 [cytosol] => ADP C10H12N5O10P2 [cytosol] + H+ [cytosol] + Protoheme C34H30FeN4O4 [periplasm] + Phosphate [cytosol]

203. L-phenylalanine reversible transport via proton symport (periplasm) (PHEt2rpp)
   H+ [periplasm] + phe-L [periplasm] <=> H+ [cytosol] + phe-L [cytosol]

204. Pantothenate sodium symporter (periplasm) (PNTOt4pp)
   Sodium [periplasm] + (R)-Pantothenate [periplasm] => Sodium [cytosol] + (R)-Pantothenate [cytosol]

205. Propanal transport via channel (periplasm) (PPALtpp)
   Propanal [cytosol] <=> Propanal [periplasm]

206. Na+/Propionate symporter (periplasm) (PPAt4pp)
   Sodium [periplasm] + Propionate (n-C3:0) [periplasm] => Sodium [cytosol] + Propionate (n-C3:0) [cytosol]

207. 3-phenylpropionate transport via proton symport, reversible (periplasm) (PPPNt2rpp)
   H+ [periplasm] + Phenylpropanoate [periplasm] <=> H+ [cytosol] + Phenylpropanoate [cytosol]

208. L-Prolinylglycine (Pro-Gly) transport via ABC system (periplasm) (PROGLYabcpp)
   ATP C10H12N5O13P3 [cytosol] + H2O [cytosol] + L-Prolinylglycine [periplasm] => ADP C10H12N5O10P2 [cytosol] + H+ [cytosol] + Phosphate [cytosol] + L-Prolinylglycine [cytosol]

209. L-proline reversible transport via proton symport (periplasm) (PROt2rpp)
   H+ [periplasm] + pro-L [periplasm] <=> pro-L [cytosol] + H+ [cytosol]

210. Na+/Proline-L symporter (periplasm) (PROt4pp)
   Sodium [periplasm] + pro-L [periplasm] => pro-L [cytosol] + Sodium [cytosol]

211. Psicoselysine transport via proton symport (periplasm) (PSCLYSt2pp)
   H+ [periplasm] + Psicoselysine [periplasm] => Psicoselysine [cytosol] + H+ [cytosol]

212. Putrescine transport via ABC system (periplasm) (PTRCabcpp), EC 3.6.3.31
   ATP C10H12N5O13P3 [cytosol] + H2O [cytosol] + Putrescine [periplasm] => Putrescine [cytosol] + ADP C10H12N5O10P2 [cytosol] + H+ [cytosol] + Phosphate [cytosol]

213. Putrescine/ornithine antiporter (periplasm) (PTRCORNt7pp)
   Ornithine [cytosol] + Putrescine [periplasm] <=> Putrescine [cytosol] + Ornithine [periplasm]

214. Arginine/ornithine antiporter (periplasm) (ARGORNt7pp)
   Ornithine [cytosol] + arg-L [periplasm] <=> Ornithine [periplasm] + arg-L [cytosol]

215. Arginine/agmatine antiport (periplasm) (ARGAGMt7pp)
   Agmatine [cytosol] + arg-L [periplasm] <=> Agmatine [periplasm] + arg-L [cytosol]

216. L-arginine transport out via proton antiport (cytoplasm to periplasm) (ARGt3pp)
   arg-L [cytosol] + H+ [periplasm] => H+ [cytosol] + arg-L [periplasm]

217. L-arginine transport via ABC system (periplasm) (ARGabcpp), EC 3.6.3.21
   ATP C10H12N5O13P3 [cytosol] + H2O [cytosol] + arg-L [periplasm] => ADP C10H12N5O10P2 [cytosol] + H+ [cytosol] + arg-L [cytosol] + Phosphate [cytosol]

218. Ornithine transport via ABC system (periplasm) (ORNabcpp), EC 3.6.3.21
   ATP C10H12N5O13P3 [cytosol] + H2O [cytosol] + Ornithine [periplasm] => ADP C10H12N5O10P2 [cytosol] + H+ [cytosol] + Phosphate [cytosol] + Ornithine [cytosol]

219. Putrescine transport in via proton symport (PTRCt2pp)
   H+ [periplasm] + Putrescine [periplasm] => Putrescine [cytosol] + H+ [cytosol]

220. Pyridoxamine import (PYDAMtpp)
   Pyridoxamine [periplasm] => Pyridoxamine [cytosol]

221. Pyridoxal import (PYDXtpp)
   Pyridoxal [periplasm] => Pyridoxal [cytosol]

222. Quinate transport (periplasm) (QUIN2tpp)
   Quinate [periplasm] <=> Quinate [cytosol]

223. D-ribose transport via ABC system (periplasm) (RIBabcpp), EC 3.6.3.17
   ATP C10H12N5O13P3 [cytosol] + H2O [cytosol] + rib-D [periplasm] => ADP C10H12N5O10P2 [cytosol] + H+ [cytosol] + rib-D [cytosol] + Phosphate [cytosol]

224. L-rhamnose transport via proton symport (periplasm) (RMNtpp)
   H+ [periplasm] + L-Rhamnose [periplasm] => H+ [cytosol] + L-Rhamnose [cytosol]

225. D-sorbitol transport via PEP:Pyr PTS (periplasm) (SBTptspp)
   Phosphoenolpyruvate [cytosol] + sbt-D [periplasm] => D-Sorbitol 6-phosphate [cytosol] + Pyruvate [cytosol]

226. L-serine reversible transport via proton symport (periplasm) (SERt2rpp)
   H+ [periplasm] + ser-L [periplasm] <=> H+ [cytosol] + ser-L [cytosol]

227. L-serine via sodium symport (periplasm) (SERt4pp)
   Sodium [periplasm] + ser-L [periplasm] => Sodium [cytosol] + ser-L [cytosol]

228. Shikimate transport in via proton symport (periplasm) (SKMt2pp)
   H+ [periplasm] + Shikimate [periplasm] => Shikimate [cytosol] + H+ [cytosol]

229. Sucrose transport via PEP:Pyr  (periplasm) (SUCptspp)
   Phosphoenolpyruvate [cytosol] + Sucrose C12H22O11 [periplasm] => Pyruvate [cytosol] + Sucrose 6-phosphate [cytosol]

230. Sulfoacetate transport via ABC system (periplasm) (SULFACabcpp)
   ATP C10H12N5O13P3 [cytosol] + H2O [cytosol] + Sulfoacetate [periplasm] => ADP C10H12N5O10P2 [cytosol] + H+ [cytosol] + Phosphate [cytosol] + Sulfoacetate [cytosol]

231. Taurine transport via ABC system (periplasm) (TAURabcpp), EC 3.6.3.36
   ATP C10H12N5O13P3 [cytosol] + H2O [cytosol] + Taurine C2H7NO3S [periplasm] => ADP C10H12N5O10P2 [cytosol] + H+ [cytosol] + Taurine C2H7NO3S [cytosol] + Phosphate [cytosol]

232. Thiol:disulfide reductase (DsbC) (TDSR1)
   Fused thiol:disulfide interchange protein (reduced) [cytosol] + Protein disulfide isomerase II (oxidized) [periplasm] => Protein disulfide isomerase II (reduced) [periplasm] + Fused thiol:disulfide interchange protein (oxidized) [cytosol]

233. Thiol:disulfide reductase (DsbG) (TDSR2)
   Fused thiol:disulfide interchange protein (reduced) [cytosol] + Periplasmic disulfide isomerase/thiol-disulphide oxidase (oxidized) [periplasm] => Fused thiol:disulfide interchange protein (oxidized) [cytosol] + Periplasmic disulfide isomerase/thiol-disulphide oxidase (reduced) [periplasm]

234. Thymidine transport in via proton symport (periplasm) (THMDt2pp)
   H+ [periplasm] + Thymidine C10H14N2O5 [periplasm] => Thymidine C10H14N2O5 [cytosol] + H+ [cytosol]

235. Thiamine transport via ABC system (periplasm) (THMabcpp)
   ATP C10H12N5O13P3 [cytosol] + H2O [cytosol] + Thiamin [periplasm] => ADP C10H12N5O10P2 [cytosol] + H+ [cytosol] + Thiamin [cytosol] + Phosphate [cytosol]

236. Thymine transport out via proton antiport (periplasm) (THYMt3pp)
   Thymine C5H6N2O2 [cytosol] + H+ [periplasm] => Thymine C5H6N2O2 [periplasm] + H+ [cytosol]

237. Trehalose transport via PEP:Pyr PTS (periplasm) (TREptspp), EC 2.7.1.69
   Phosphoenolpyruvate [cytosol] + Trehalose [periplasm] => Alpha,alpha'-Trehalose 6-phosphate [cytosol] + Pyruvate [cytosol]

238. L-tryptophan reversible transport via proton symport (periplasm) (TRPt2rpp)
   H+ [periplasm] + trp-L [periplasm] <=> trp-L [cytosol] + H+ [cytosol]

239. L-tyrosine reversible transport via proton symport (periplasm) (TYRt2rpp)
   H+ [periplasm] + tyr-L [periplasm] <=> tyr-L [cytosol] + H+ [cytosol]

240. Uracil transport in via proton symport (periplasm) (URAt2pp)
   H+ [periplasm] + Uracil [periplasm] => H+ [cytosol] + Uracil [cytosol]

241. Urea transport via facilitate diffusion (periplasm) (UREAtpp)
   Urea CH4N2O [periplasm] <=> Urea CH4N2O [cytosol]

242. Uridine transport in via proton symport (periplasm) (URIt2pp)
   H+ [periplasm] + Uridine [periplasm] => H+ [cytosol] + Uridine [cytosol]

243. L-valine reversible transport via proton symport (periplasm) (VALt2rpp)
   H+ [periplasm] + val-L [periplasm] <=> H+ [cytosol] + val-L [cytosol]

244. Xanthine transport in via proton symport (periplasm) (XANt2pp)
   H+ [periplasm] + Xanthine [periplasm] => H+ [cytosol] + Xanthine [cytosol]

245. Xanthine reversible transport (periplasm) (XANtpp)
   Xanthine [periplasm] <=> Xanthine [cytosol]

246. Xanthosine transport via proton symport (periplasm) (XTSNt2rpp)
   H+ [periplasm] + Xanthosine [periplasm] <=> H+ [cytosol] + Xanthosine [cytosol]

247. D-xylose transport in via proton symport (periplasm) (XYLt2pp)
   H+ [periplasm] + xyl-D [periplasm] => H+ [cytosol] + xyl-D [cytosol]

248. L-arabinose transport via proton symport (periplasm) (ARBt2rpp)
   arab-L [periplasm] + H+ [periplasm] <=> H+ [cytosol] + arab-L [cytosol]

249. L-arabinose transport via proton antiport (periplasm) (ARBt3ipp)
   arab-L [cytosol] + H+ [periplasm] => arab-L [periplasm] + H+ [cytosol]

250. Lysine/Cadaverine antiporter (periplasm) (CADVtpp)
   1,5-Diaminopentane [cytosol] + H+ [periplasm] + lys-L [periplasm] => H+ [cytosol] + 1,5-Diaminopentane [periplasm] + lys-L [cytosol]

251. L-lysine transport out via proton antiport (cytoplasm to periplasm) (LYSt3pp)
   lys-L [cytosol] + H+ [periplasm] => H+ [cytosol] + lys-L [periplasm]

252. L-lysine transport in via proton symport (periplasm) (LYSt2pp)
   H+ [periplasm] + lys-L [periplasm] => H+ [cytosol] + lys-L [cytosol]

253. Glutathione export via ABC system (cytoplasm to periplasm) (GTHRDabc2pp)
   ATP C10H12N5O13P3 [cytosol] + Reduced glutathione [cytosol] + H2O [cytosol] => ADP C10H12N5O10P2 [cytosol] + H+ [cytosol] + Phosphate [cytosol] + Reduced glutathione [periplasm]

254. Reduced glutathione via ABC system (periplasm) (GTHRDabcpp)
   ATP C10H12N5O13P3 [cytosol] + H2O [cytosol] + Reduced glutathione [periplasm] => Reduced glutathione [cytosol] + ADP C10H12N5O10P2 [cytosol] + H+ [cytosol] + Phosphate [cytosol]

255. Indole transport via proton symport, irreversible (periplasm) (INDOLEt2pp)
   H+ [cytosol] + Indole [cytosol] => Indole [periplasm] + H+ [periplasm]

256. Indole transport via proton symport, reversible (periplasm) (INDOLEt2rpp)
   H+ [periplasm] + Indole [periplasm] <=> Indole [cytosol] + H+ [cytosol]

257. Spermidine transport via ABC system (periplasm) (SPMDabcpp), EC 3.6.3.31
   ATP C10H12N5O13P3 [cytosol] + H2O [cytosol] + Spermidine [periplasm] => ADP C10H12N5O10P2 [cytosol] + H+ [cytosol] + Spermidine [cytosol] + Phosphate [cytosol]

258. Spermidine transport out via proton antiport (periplasm) (SPMDt3pp)
   Spermidine [cytosol] + H+ [periplasm] => Spermidine [periplasm] + H+ [cytosol]

259. L-threonine efflux transport via proton antiport (periplasm) (THRt2pp)
   thr-L [cytosol] + H+ [periplasm] => H+ [cytosol] + thr-L [periplasm]

260. L-threonine reversible transport via proton symport (periplasm) (THRt2rpp)
   H+ [periplasm] + thr-L [periplasm] <=> thr-L [cytosol] + H+ [cytosol]

261. L-threonine  via sodium symport (periplasm) (THRt4pp)
   Sodium [periplasm] + thr-L [periplasm] => thr-L [cytosol] + Sodium [cytosol]